EX_glcn_e10.0-EX_tyr__L_e15.0Context_Model (extrevaro/e-merlin): Cysteine Metabolism
Organism: Escherichia coli str. K-12 substr. MG1655
3 reactions and 9 genes.
The model file names no subsystems; reactions are grouped by the subsystem or pathway that their identifiers have in BiGG, VMH, KEGG or MetaCyc, so a group may be only a fragment of its pathway.

1. Alanyl aminopeptidase (cys-gly), EC 3.4.11.1, 3.4.11.2, 3.4.11.23
   Cys Gly C5H10N2O3S + H2O → L-Cysteine + Glycine  (cytosol)
   Genes: pepD or pepN or pepB or pepA

2. Cysteine Desulfhydrase, EC 4.4.1.1, 4.4.1.28, 4.4.1.8
   L-Cysteine + H2O → Hydrogen sulfide + Ammonium + Pyruvate  (cytosol)
   Genes: metC or tnaA

3. Phosphoadenylyl-sulfate reductase (thioredoxin), EC 1.8.4.8
   3'-Phosphoadenylyl sulfate + Reduced thioredoxin → 2 H+ + Adenosine 3',5'-bisphosphate + Sulfite + Oxidized thioredoxin  (cytosol)
   Genes: (trxC and cysH) or (cysH and trxA)